Rhizobium_leguminosarum_bv._viciae_3841_SEED_model (yw595/SEED): D-gluconate and ketogluconates metabolism
Organism: Rhizobium johnstonii 3841
4 reactions and 5 genes.

- NADP + L-Idonate <=> NADPH + H+ + 5-Dehydrogluconate in the cytosol. L-Idonate:NADP oxidoreductase (EC 1.1.1.128), encoded by peg.6883.
- NAD + L-Idonate <=> NADH + H+ + 5-Dehydrogluconate in the cytosol. L-Idonate:NAD oxidoreductase (EC 1.1.1.264), encoded by peg.6883.
- NADP + GLCN <=> NADPH + H+ + 5-Dehydrogluconate in the cytosol. D-Gluconate:NADP+ 5-oxidoreductase (EC 1.1.1.69), encoded by (peg.5182) or (peg.6885).
- ATP + GLCN <=> ADP + 6-Phospho-D-gluconate in the cytosol. ATP:D-Gluconate 6-phosphotransferase (EC 2.7.1.12), encoded by (peg.6886) or (peg.828).

Genes: peg.6883, peg.5182, peg.6885, peg.6886, peg.828